AGORA2 Escherichia coli 101 1: Phenylpropanoid biosynthesis
Organism: Escherichia coli 101 1
4 reactions and 2 genes.

1. Coniferyl aldehyde:NADP oxidoreductase
   Coniferaldehyde + H2O + NADP+ <=> Ferulate + 2 H+ + NADPH  (cytosol)
   Genes: EC1011_RS07505 or WP_001295619.1

2. Coniferyl aldehyde:NAD oxidoreductase
   Coniferaldehyde + H2O + NAD+ <=> Ferulate + 2 H+ + NADH  (cytosol)
   Genes: EC1011_RS07505 or WP_001295619.1

3. sinapoyl aldehyde:NADP oxidoreductase
   H2O + NADP+ + Sinapaldehyde <=> 2 H+ + NADPH + Sinapate  (cytosol)
   Genes: WP_001295619.1 or EC1011_RS07505

4. sinapoyl aldehyde:NAD oxidoreductase
   H2O + NAD+ + Sinapaldehyde <=> 2 H+ + NADH + Sinapate  (cytosol)
   Genes: EC1011_RS07505 or WP_001295619.1